Degradation of aromatic compounds - Cherax quadricarinatus (Australian red claw crayfish)
KEGG pathway cqd01220
Organism: Cherax quadricarinatus (Australian red claw crayfish) (Eukaryotes > Animals > other Arthropods > Crustaceans)
Projected from a reference pathway through KEGG orthologs, so not all of it need apply to this organism.
Class: Pathway map

[Reactions]
* epsilon-Caprolactone => 6-Hydroxyhexanoic acid. epsilon-Caprolactone + H2O <=> 6-Hydroxyhexanoic acid (R03751, EC 3.1.1.17). Catalysed by gluconolactonase: 128696158.
* 1-Hydroxymethylnaphthalene => 1-Naphthaldehyde. 1-Hydroxymethylnaphthalene + NAD+ <=> 1-Naphthaldehyde + NADH + H+ (R06917, EC 1.1.1.1). Catalysed by S-(hydroxymethyl)glutathione dehydrogenase / alcohol dehydrogenase: Fdh (128686783).
* (2-Naphthyl)methanol => 2-Naphthaldehyde. (2-Naphthyl)methanol + NAD+ <=> 2-Naphthaldehyde + NADH + H+ (R06927, EC 1.1.1.1). Catalysed by S-(hydroxymethyl)glutathione dehydrogenase / alcohol dehydrogenase: Fdh.
